Pathway: Sulfur cycle - Ralstonia nicotianae
KEGG pathway rnc01320
Organism: Ralstonia nicotianae (Prokaryotes > Bacteria > Betaproteobacteria > Ralstonia)
Genes are placed on KEGG's reference pathway by orthology. The organism may not use every step.
Class: Pathway map

Sulfur is one of the six most common chemical elements CHNOPS that constitute living organisms. This map shows a biogeochemical cycle of sulfur compounds and how different microorganisms are responsible for chemical transformations under different environments including atmospheric, hydrospheric and lithospheric environments. Details of chemical reactions and responsible enzymes are shown in map00920 for Sulfur metabolism. Here chemical transformations are represented by KEGG modules, including sulfur reduction from elemental sulfur to hydrogen sulfide by sulfur-reducing bacteria and archaea, sulfide oxidation from hydrogen sulfide to elemental sulfur by sulfur-oxidizing phototrophs, sulfur oxidataion from thiosulfate to sulfate by sulfur-oxidizing chemotrophs, dissimilatory sulfate reduction by sulfate-reducing bacteria and archaea, and assimilatory sulfate reduction by both prokaryotes and eukaryotes excluding animals.

Assimilatory sulfate reduction, sulfate => H2S (module M00176, partly present):
1. Sulfate => Adenylyl sulfate. ATP + Sulfate <=> Diphosphate + Adenylyl sulfate (R00529, EC 2.7.7.4). Catalysed by sulfate adenylyltransferase subunit 1: GO999_04825; sulfate adenylyltransferase subunit 2: cysD (GO999_04820).
2. Adenylyl sulfate => 3'-Phosphoadenylyl sulfate. ATP + Adenylyl sulfate <=> ADP + 3'-Phosphoadenylyl sulfate (R00509, EC 2.7.1.25). Catalysed by adenylylsulfate kinase: cysC (GO999_01050), cysC (GO999_22840).
3. 3'-Phosphoadenylyl sulfate => Sulfite. Thioredoxin + 3'-Phosphoadenylyl sulfate <=> Thioredoxin disulfide + Sulfite + Adenosine 3',5'-bisphosphate (R02021, EC 1.8.4.8). Catalysed by phosphoadenosine phosphosulfate reductase: GO999_04815.
4. Sulfite => Hydrogen sulfide. Hydrogen sulfide + 3 NADP+ + 3 H2O <=> Sulfite + 3 NADPH + 3 H+ (R00858, EC 1.8.1.2). Catalysed by sulfite reductase (NADPH) hemoprotein beta-component: GO999_04805, GO999_08915.

Further reactions:
- Thiosulfate => Sulfate. Thiosulfate + 5 H2O + 8 Ferricytochrome c <=> 2 Sulfate + 8 Ferrocytochrome c + 10 H+ (R10151). Catalysed by L-cysteine S-thiosulfotransferase: soxA (GO999_00985); L-cysteine S-thiosulfotransferase: soxX (GO999_00990); S-sulfosulfanyl-L-cysteine sulfohydrolase: soxB (GO999_01000); sulfur-oxidizing protein SoxY: soxY (GO999_00970); sulfur-oxidizing protein SoxZ: soxZ (GO999_00975).
- Hydrogen sulfide => Sulfur. Hydrogen sulfide + 2 Ferricytochrome c <=> Sulfur + 2 Ferrocytochrome c + 2 H+ (R09499, EC 1.8.2.3). Catalysed by sulfide dehydrogenase [flavocytochrome c] flavoprotein chain: GO999_00955; cytochrome subunit of sulfide dehydrogenase: GO999_00950.
- Hydrogen sulfide => L-Cysteine. O-Acetyl-L-serine + Hydrogen sulfide <=> L-Cysteine + Acetate (R00897, EC 2.5.1.47). Catalysed by cysteine synthase: GO999_23355.

Modules complete in this genome:
- Cysteine biosynthesis, serine => cysteine (M00021)
- Sulfur oxidation, SOX system, thiosulfate => sulfate (M00595)
- Sulfide oxidation, sulfide => sulfur (M00985)
